Macromolecule biosynthesis in Methylobacillus flagellatus KT
Subsystem of Methylobacillus_flagellatus_KT_SEED_model (yw595/SEED), a genome-scale metabolic model of Methylobacillus flagellatus KT. It holds 3 reactions and 105 genes.

1. Protein biosynthesis (rxn13782)
   -> Protein biosynthesis  (cytosol)
   Genes: (peg.2516 and peg.2517 and peg.2518 and peg.802 and peg.495 and peg.276 and peg.277 and peg.311 and peg.312 and peg.2312 and peg.1165 and peg.2180 and peg.1552 and peg.2349 and peg.1350 and peg.1352 and peg.1353 and peg.67 and peg.1273 and peg.2411 and peg.190 and peg.2796 and peg.1531 and peg.1157 and peg.419 and peg.2229 and peg.936 and peg.646 and peg.647 and peg.2024 and peg.2025 and peg.2026 and peg.2027 and peg.2029 and peg.1645 and peg.564 and peg.271 and peg.272 and peg.273 and peg.1614 and peg.94 and peg.58 and peg.59 and peg.73 and peg.2232 and peg.887 and peg.2710 and peg.2355 and peg.1312 and peg.2358 and peg.303 and peg.304 and peg.306 and peg.280 and peg.281 and peg.282 and peg.283 and peg.284 and peg.285 and peg.286 and peg.287 and peg.288 and peg.289 and peg.290 and peg.291 and peg.292 and peg.293 and peg.294 and peg.295 and peg.296 and peg.297 and peg.298 and peg.299 and peg.300 and peg.2238 and peg.2239) or (peg.2516 and peg.2517 and peg.2518 and peg.802 and peg.495 and peg.276 and peg.277 and peg.311 and peg.312 and peg.2312 and peg.1165 and peg.2180 and peg.1552 and peg.2349 and peg.1350 and peg.1352 and peg.1353 and peg.67 and peg.1273 and peg.2411 and peg.190 and peg.2796 and peg.1531 and peg.1157 and peg.419 and peg.2229 and peg.1091 and peg.646 and peg.647 and peg.2024 and peg.2025 and peg.2026 and peg.2027 and peg.2029 and peg.1645 and peg.564 and peg.271 and peg.272 and peg.273 and peg.1614 and peg.94 and peg.58 and peg.59 and peg.73 and peg.2232 and peg.887 and peg.2710 and peg.2355 and peg.1312 and peg.2358 and peg.303 and peg.304 and peg.306 and peg.280 and peg.281 and peg.282 and peg.283 and peg.284 and peg.285 and peg.286 and peg.287 and peg.288 and peg.289 and peg.290 and peg.291 and peg.292 and peg.293 and peg.294 and peg.295 and peg.296 and peg.297 and peg.298 and peg.299 and peg.300 and peg.2238 and peg.2239) or (peg.2516 and peg.2517 and peg.2518 and peg.802 and peg.495 and peg.276 and peg.277 and peg.311 and peg.312 and peg.2312 and peg.1165 and peg.2180 and peg.1552 and peg.2349 and peg.1350 and peg.1352 and peg.1353 and peg.67 and peg.1273 and peg.2411 and peg.190 and peg.2796 and peg.1531 and peg.1157 and peg.419 and peg.2229 and peg.936 and peg.646 and peg.647 and peg.2024 and peg.2025 and peg.2026 and peg.2027 and peg.2029 and peg.1645 and peg.564 and peg.271 and peg.272 and peg.273 and peg.1614 and peg.94 and peg.58 and peg.59 and peg.73 and peg.2232 and peg.1042 and peg.2710 and peg.2355 and peg.1312 and peg.2358 and peg.303 and peg.304 and peg.306 and peg.280 and peg.281 and peg.282 and peg.283 and peg.284 and peg.285 and peg.286 and peg.287 and peg.288 and peg.289 and peg.290 and peg.291 and peg.292 and peg.293 and peg.294 and peg.295 and peg.296 and peg.297 and peg.298 and peg.299 and peg.300 and peg.2238 and peg.2239) or (peg.2516 and peg.2517 and peg.2518 and peg.802 and peg.495 and peg.276 and peg.277 and peg.311 and peg.312 and peg.2312 and peg.1165 and peg.2180 and peg.1552 and peg.2349 and peg.1350 and peg.1352 and peg.1353 and peg.67 and peg.1273 and peg.2411 and peg.190 and peg.2796 and peg.1531 and peg.1157 and peg.419 and peg.2229 and peg.1091 and peg.646 and peg.647 and peg.2024 and peg.2025 and peg.2026 and peg.2027 and peg.2029 and peg.1645 and peg.564 and peg.271 and peg.272 and peg.273 and peg.1614 and peg.94 and peg.58 and peg.59 and peg.73 and peg.2232 and peg.1042 and peg.2710 and peg.2355 and peg.1312 and peg.2358 and peg.303 and peg.304 and peg.306 and peg.280 and peg.281 and peg.282 and peg.283 and peg.284 and peg.285 and peg.286 and peg.287 and peg.288 and peg.289 and peg.290 and peg.291 and peg.292 and peg.293 and peg.294 and peg.295 and peg.296 and peg.297 and peg.298 and peg.299 and peg.300 and peg.2238 and peg.2239)

2. DNA replication (rxn13783)
   -> DNA replication  (cytosol)
   Genes: peg.1271 and peg.2709 and peg.2182 and peg.1902 and peg.1903 and peg.229 and peg.364 and peg.1431 and peg.1433 and peg.1521 and peg.1597 and peg.1712 and peg.2346 and peg.2452 and peg.207

3. RNA transcription (rxn13784)
   -> RNA transcription  (cytosol)
   Genes: (peg.2345 and peg.274 and peg.275 and peg.2139 and peg.2356 and peg.875 and peg.69 and peg.2277 and peg.2795 and peg.305 and peg.2205) or (peg.2345 and peg.274 and peg.275 and peg.2139 and peg.2356 and peg.1030 and peg.69 and peg.2277 and peg.2795 and peg.305 and peg.2205)